Pathway: Fatty acid biosynthesis - Helicobacter pylori G27
KEGG pathway hpg00061
Organism: Helicobacter pylori G27 (Prokaryotes > Bacteria > Campylobacterota > Helicobacter)
Genes are placed on KEGG's reference pathway by orthology. The organism may not use every step.
Class: Metabolism > Lipid metabolism

Fatty acid biosynthesis, elongation (module M00083, complete in this genome):
1) Acetyl-[acyl-carrier protein] + Malonyl-[acyl-carrier protein] => Acetoacetyl-[acp]. Acetyl-[acyl-carrier protein] + Malonyl-[acyl-carrier protein] <=> Acetoacetyl-[acp] + CO2 + Acyl-carrier protein (R04355, EC 2.3.1.179). Catalysed by 3-oxoacyl-[acyl-carrier-protein] synthase II: HPG27_518.
2) Acetoacetyl-[acp] <=> (3R)-3-Hydroxybutanoyl-[acyl-carrier protein]. (3R)-3-Hydroxybutanoyl-[acyl-carrier protein] + NADP+ <=> Acetoacetyl-[acp] + NADPH + H+ (R04533, EC 1.1.1.100). Catalysed by 3-oxoacyl-[acyl-carrier protein] reductase: HPG27_520.
3) (3R)-3-Hydroxybutanoyl-[acyl-carrier protein] <=> But-2-enoyl-[acyl-carrier protein]. (3R)-3-Hydroxybutanoyl-[acyl-carrier protein] <=> But-2-enoyl-[acyl-carrier protein] + H2O (R04428, EC 4.2.1.59). Catalysed by 3-hydroxyacyl-[acyl-carrier-protein] dehydratase: HPG27_1321.
4) But-2-enoyl-[acyl-carrier protein] <=> Butyryl-[acp]. Butyryl-[acp] + NAD+ <=> But-2-enoyl-[acyl-carrier protein] + NADH + H+ (R04429, EC 1.3.1.9). Catalysed by enoyl-[acyl-carrier protein] reductase I: HPG27_179. Alternatively: Butyryl-[acp] + NADP+ <=> But-2-enoyl-[acyl-carrier protein] + NADPH + H+ (R04430, EC 1.3.1.10). Catalysed by enoyl-[acyl-carrier protein] reductase I: HPG27_179.
5) Butyryl-[acp] + Malonyl-[acyl-carrier protein] => 3-Oxohexanoyl-[acp]. Butyryl-[acp] + Malonyl-[acyl-carrier protein] <=> 3-Oxohexanoyl-[acp] + CO2 + Acyl-carrier protein (R04952, EC 2.3.1.179). Catalysed by 3-oxoacyl-[acyl-carrier-protein] synthase II: HPG27_518.
6) 3-Oxohexanoyl-[acp] <=> (3R)-3-Hydroxyhexanoyl-[acyl-carrier protein]. (3R)-3-Hydroxyhexanoyl-[acyl-carrier protein] + NADP+ <=> 3-Oxohexanoyl-[acp] + NADPH + H+ (R04953, EC 1.1.1.100). Catalysed by 3-oxoacyl-[acyl-carrier protein] reductase: HPG27_520.
7) (3R)-3-Hydroxyhexanoyl-[acyl-carrier protein] <=> trans-Hex-2-enoyl-[acp]. (3R)-3-Hydroxyhexanoyl-[acyl-carrier protein] <=> trans-Hex-2-enoyl-[acp] + H2O (R04954, EC 4.2.1.59). Catalysed by 3-hydroxyacyl-[acyl-carrier-protein] dehydratase: HPG27_1321.
8) trans-Hex-2-enoyl-[acp] <=> Hexanoyl-[acp]. Hexanoyl-[acp] + NAD+ <=> trans-Hex-2-enoyl-[acp] + NADH + H+ (R04955, EC 1.3.1.9). Catalysed by enoyl-[acyl-carrier protein] reductase I: HPG27_179. Alternatively: Hexanoyl-[acp] + NADP+ <=> trans-Hex-2-enoyl-[acp] + NADPH + H+ (R04956, EC 1.3.1.10). Catalysed by enoyl-[acyl-carrier protein] reductase I: HPG27_179.
9) Hexanoyl-[acp] + Malonyl-[acyl-carrier protein] => 3-Oxooctanoyl-[acp]. Hexanoyl-[acp] + Malonyl-[acyl-carrier protein] <=> 3-Oxooctanoyl-[acp] + CO2 + Acyl-carrier protein (R04957, EC 2.3.1.179). Catalysed by 3-oxoacyl-[acyl-carrier-protein] synthase II: HPG27_518.
10) 3-Oxooctanoyl-[acp] <=> (3R)-3-Hydroxyoctanoyl-[acyl-carrier protein]. (3R)-3-Hydroxyoctanoyl-[acyl-carrier protein] + NADP+ <=> 3-Oxooctanoyl-[acp] + NADPH + H+ (R04536, EC 1.1.1.100). Catalysed by 3-oxoacyl-[acyl-carrier protein] reductase: HPG27_520.
11) (3R)-3-Hydroxyoctanoyl-[acyl-carrier protein] <=> trans-Oct-2-enoyl-[acp]. (3R)-3-Hydroxyoctanoyl-[acyl-carrier protein] <=> trans-Oct-2-enoyl-[acp] + H2O (R04537, EC 4.2.1.59). Catalysed by 3-hydroxyacyl-[acyl-carrier-protein] dehydratase: HPG27_1321.
12) trans-Oct-2-enoyl-[acp] <=> Octanoyl-[acp]. Octanoyl-[acp] + NAD+ <=> trans-Oct-2-enoyl-[acp] + NADH + H+ (R04958, EC 1.3.1.9). Catalysed by enoyl-[acyl-carrier protein] reductase I: HPG27_179. Alternatively: Octanoyl-[acp] + NADP+ <=> trans-Oct-2-enoyl-[acp] + NADPH + H+ (R04959, EC 1.3.1.10). Catalysed by enoyl-[acyl-carrier protein] reductase I: HPG27_179.
13) Octanoyl-[acp] + Malonyl-[acyl-carrier protein] => 3-Oxodecanoyl-[acp]. Octanoyl-[acp] + Malonyl-[acyl-carrier protein] <=> 3-Oxodecanoyl-[acp] + CO2 + Acyl-carrier protein (R04960, EC 2.3.1.179). Catalysed by 3-oxoacyl-[acyl-carrier-protein] synthase II: HPG27_518.
14) 3-Oxodecanoyl-[acp] <=> (3R)-3-Hydroxydecanoyl-[acyl-carrier protein]. (3R)-3-Hydroxydecanoyl-[acyl-carrier protein] + NADP+ <=> 3-Oxodecanoyl-[acp] + NADPH (R04534, EC 1.1.1.100). Catalysed by 3-oxoacyl-[acyl-carrier protein] reductase: HPG27_520.
15) (3R)-3-Hydroxydecanoyl-[acyl-carrier protein] <=> trans-Dec-2-enoyl-[acp]. (3R)-3-Hydroxydecanoyl-[acyl-carrier protein] <=> trans-Dec-2-enoyl-[acp] + H2O (R04535, EC 4.2.1.59). Catalysed by 3-hydroxyacyl-[acyl-carrier-protein] dehydratase: HPG27_1321.
16) trans-Dec-2-enoyl-[acp] <=> Decanoyl-[acp]. Decanoyl-[acp] + NAD+ <=> trans-Dec-2-enoyl-[acp] + NADH + H+ (R04961, EC 1.3.1.9). Catalysed by enoyl-[acyl-carrier protein] reductase I: HPG27_179. Alternatively: Decanoyl-[acp] + NADP+ <=> trans-Dec-2-enoyl-[acp] + NADPH + H+ (R04962, EC 1.3.1.10). Catalysed by enoyl-[acyl-carrier protein] reductase I: HPG27_179.
17) Decanoyl-[acp] + Malonyl-[acyl-carrier protein] => 3-Oxododecanoyl-[acp]. Decanoyl-[acp] + Malonyl-[acyl-carrier protein] <=> 3-Oxododecanoyl-[acp] + CO2 + Acyl-carrier protein (R04963, EC 2.3.1.179). Catalysed by 3-oxoacyl-[acyl-carrier-protein] synthase II: HPG27_518.
18) 3-Oxododecanoyl-[acp] <=> (3R)-3-Hydroxydodecanoyl-[acyl-carrier protein]. (3R)-3-Hydroxydodecanoyl-[acyl-carrier protein] + NADP+ <=> 3-Oxododecanoyl-[acp] + NADPH + H+ (R04964, EC 1.1.1.100). Catalysed by 3-oxoacyl-[acyl-carrier protein] reductase: HPG27_520.
19) (3R)-3-Hydroxydodecanoyl-[acyl-carrier protein] <=> trans-Dodec-2-enoyl-[acp]. (3R)-3-Hydroxydodecanoyl-[acyl-carrier protein] <=> trans-Dodec-2-enoyl-[acp] + H2O (R04965, EC 4.2.1.59). Catalysed by 3-hydroxyacyl-[acyl-carrier-protein] dehydratase: HPG27_1321.
20) trans-Dodec-2-enoyl-[acp] <=> Dodecanoyl-[acyl-carrier protein]. Dodecanoyl-[acyl-carrier protein] + NAD+ <=> trans-Dodec-2-enoyl-[acp] + NADH + H+ (R04724, EC 1.3.1.9). Catalysed by enoyl-[acyl-carrier protein] reductase I: HPG27_179. Alternatively: Dodecanoyl-[acyl-carrier protein] + NADP+ <=> trans-Dodec-2-enoyl-[acp] + NADPH + H+ (R04725, EC 1.3.1.10). Catalysed by enoyl-[acyl-carrier protein] reductase I: HPG27_179.
21) Dodecanoyl-[acyl-carrier protein] + Malonyl-[acyl-carrier protein] => 3-Oxotetradecanoyl-[acp]. Dodecanoyl-[acyl-carrier protein] + Malonyl-[acyl-carrier protein] <=> 3-Oxotetradecanoyl-[acp] + CO2 + Acyl-carrier protein (R04726, EC 2.3.1.179). Catalysed by 3-oxoacyl-[acyl-carrier-protein] synthase II: HPG27_518.
22) 3-Oxotetradecanoyl-[acp] <=> (3R)-3-Hydroxytetradecanoyl-[acyl-carrier protein]. (3R)-3-Hydroxytetradecanoyl-[acyl-carrier protein] + NADP+ <=> 3-Oxotetradecanoyl-[acp] + NADPH + H+ (R04566, EC 1.1.1.100). Catalysed by 3-oxoacyl-[acyl-carrier protein] reductase: HPG27_520.
23) (3R)-3-Hydroxytetradecanoyl-[acyl-carrier protein] <=> trans-Tetradec-2-enoyl-[acp]. (3R)-3-Hydroxytetradecanoyl-[acyl-carrier protein] <=> trans-Tetradec-2-enoyl-[acp] + H2O (R04568, EC 4.2.1.59). Catalysed by 3-hydroxyacyl-[acyl-carrier-protein] dehydratase: HPG27_1321.
24) trans-Tetradec-2-enoyl-[acp] <=> Tetradecanoyl-[acp]. Tetradecanoyl-[acp] + NAD+ <=> trans-Tetradec-2-enoyl-[acp] + NADH + H+ (R04966, EC 1.3.1.9). Catalysed by enoyl-[acyl-carrier protein] reductase I: HPG27_179. Alternatively: Tetradecanoyl-[acp] + NADP+ <=> trans-Tetradec-2-enoyl-[acp] + NADPH + H+ (R04967, EC 1.3.1.10). Catalysed by enoyl-[acyl-carrier protein] reductase I: HPG27_179.
25) Tetradecanoyl-[acp] + Malonyl-[acyl-carrier protein] => 3-Oxohexadecanoyl-[acp]. Tetradecanoyl-[acp] + Malonyl-[acyl-carrier protein] <=> 3-Oxohexadecanoyl-[acp] + CO2 + Acyl-carrier protein (R04968, EC 2.3.1.179). Catalysed by 3-oxoacyl-[acyl-carrier-protein] synthase II: HPG27_518.
26) 3-Oxohexadecanoyl-[acp] <=> (3R)-3-Hydroxypalmitoyl-[acyl-carrier protein]. (3R)-3-Hydroxypalmitoyl-[acyl-carrier protein] + NADP+ <=> 3-Oxohexadecanoyl-[acp] + NADPH + H+ (R04543, EC 1.1.1.100). Catalysed by 3-oxoacyl-[acyl-carrier protein] reductase: HPG27_520.
27) (3R)-3-Hydroxypalmitoyl-[acyl-carrier protein] <=> trans-Hexadec-2-enoyl-[acp]. (3R)-3-Hydroxypalmitoyl-[acyl-carrier protein] <=> trans-Hexadec-2-enoyl-[acp] + H2O (R04544, EC 4.2.1.59). Catalysed by 3-hydroxyacyl-[acyl-carrier-protein] dehydratase: HPG27_1321.
28) trans-Hexadec-2-enoyl-[acp] <=> Hexadecanoyl-[acp]. Hexadecanoyl-[acp] + NAD+ <=> trans-Hexadec-2-enoyl-[acp] + NADH + H+ (R04969, EC 1.3.1.9). Catalysed by enoyl-[acyl-carrier protein] reductase I: HPG27_179. Alternatively: Hexadecanoyl-[acp] + NADP+ <=> trans-Hexadec-2-enoyl-[acp] + NADPH + H+ (R04970, EC 1.3.1.10). Catalysed by enoyl-[acyl-carrier protein] reductase I: HPG27_179.

Fatty acid biosynthesis, initiation (module M00082, complete in this genome):
1) Acetyl-CoA <=> Malonyl-CoA. ATP + Acetyl-CoA + HCO3- <=> ADP + Orthophosphate + Malonyl-CoA (R00742, EC 6.4.1.2). Catalysed by acetyl-CoA carboxylase, biotin carboxylase subunit: HPG27_1027; acetyl-CoA carboxylase carboxyl transferase subunit alpha: HPG27_517; acetyl-CoA carboxylase carboxyl transferase subunit beta: HPG27_898; acetyl-CoA carboxylase biotin carboxyl carrier protein: HPG27_1026.
2) Malonyl-CoA => Malonyl-[acyl-carrier protein]. Malonyl-CoA + Acyl-carrier protein <=> CoA + Malonyl-[acyl-carrier protein] (R01626, EC 2.3.1.39). Catalysed by [acyl-carrier-protein] S-malonyltransferase: HPG27_83.
3) From the substrate of step 1: Acetyl-CoA => Acetyl-[acyl-carrier protein]. Reaction R01624. No gene is listed for this step.
4) Acetyl-[acyl-carrier protein] + Malonyl-[acyl-carrier protein] => Acetoacetyl-[acp]. Reaction R04355 (HPG27_518), as in step 1 of module M00083.
Alternative to steps 3-4: Acetyl-CoA + Malonyl-[acyl-carrier protein] => Acetoacetyl-[acp]. Acetyl-CoA + Malonyl-[acyl-carrier protein] <=> Acetoacetyl-[acp] + CoA + CO2 (R10707, EC 2.3.1.180). Catalysed by 3-oxoacyl-[acyl-carrier-protein] synthase III: HPG27_185.

Further reactions:
Acyl-[acyl-carrier protein] + Malonyl-[acyl-carrier protein] => 3-Oxoacyl-[acyl-carrier protein]. Acyl-[acyl-carrier protein] + Malonyl-[acyl-carrier protein] <=> 3-Oxoacyl-[acyl-carrier protein] + CO2 + Acyl-carrier protein (R02768, EC 2.3.1.179). Catalysed by 3-oxoacyl-[acyl-carrier-protein] synthase II: HPG27_518.
3-Oxoacyl-[acyl-carrier protein] <=> (3R)-3-Hydroxyacyl-[acyl-carrier protein]. (3R)-3-Hydroxyacyl-[acyl-carrier protein] + NADP+ <=> 3-Oxoacyl-[acyl-carrier protein] + NADPH + H+ (R02767, EC 1.1.1.100). Catalysed by 3-oxoacyl-[acyl-carrier protein] reductase: HPG27_520.
(3R)-3-Hydroxyacyl-[acyl-carrier protein] <=> trans-2,3-Dehydroacyl-[acyl-carrier protein]. (3R)-3-Hydroxyacyl-[acyl-carrier protein] <=> trans-2,3-Dehydroacyl-[acyl-carrier protein] + H2O (R10208, EC 4.2.1.59). Catalysed by 3-hydroxyacyl-[acyl-carrier-protein] dehydratase: HPG27_1321.
trans-2,3-Dehydroacyl-[acyl-carrier protein] <=> Acyl-[acyl-carrier protein]. Acyl-[acyl-carrier protein] + NAD+ <=> trans-2,3-Dehydroacyl-[acyl-carrier protein] + NADH + H+ (R01403, EC 1.3.1.9). Catalysed by enoyl-[acyl-carrier protein] reductase I: HPG27_179.
trans-2,3-Dehydroacyl-[acyl-carrier protein] <=> Acyl-[acyl-carrier protein]. Acyl-[acyl-carrier protein] + NADP+ <=> trans-2,3-Dehydroacyl-[acyl-carrier protein] + NADPH + H+ (R01404, EC 1.3.1.10). Catalysed by enoyl-[acyl-carrier protein] reductase I: HPG27_179.
Hexadecanoyl-[acp] + Malonyl-[acyl-carrier protein] => 3-Oxostearoyl-[acp]. Hexadecanoyl-[acp] + Malonyl-[acyl-carrier protein] <=> 3-Oxostearoyl-[acp] + Acyl-carrier protein + CO2 (R07762, EC 2.3.1.179). Catalysed by 3-oxoacyl-[acyl-carrier-protein] synthase II: HPG27_518.
3-Oxostearoyl-[acp] <=> (3R)-3-Hydroxyoctadecanoyl-[acyl-carrier protein]. 3-Oxostearoyl-[acp] + NADPH + H+ <=> (3R)-3-Hydroxyoctadecanoyl-[acyl-carrier protein] + NADP+ (R07763, EC 1.1.1.100). Catalysed by 3-oxoacyl-[acyl-carrier protein] reductase: HPG27_520.
(3R)-3-Hydroxyoctadecanoyl-[acyl-carrier protein] <=> (2E)-Octadecenoyl-[acp]. (3R)-3-Hydroxyoctadecanoyl-[acyl-carrier protein] <=> (2E)-Octadecenoyl-[acp] + H2O (R07764, EC 2.3.1.-, 4.2.1.-). Catalysed by 3-hydroxyacyl-[acyl-carrier-protein] dehydratase: HPG27_1321.
(2E)-Octadecenoyl-[acp] <=> Octadecanoyl-[acyl-carrier protein]. (2E)-Octadecenoyl-[acp] + NADH + H+ <=> Octadecanoyl-[acyl-carrier protein] + NAD+ (R07765, EC 1.3.1.9). Catalysed by enoyl-[acyl-carrier protein] reductase I: HPG27_179.

Other genes on the map:
HPG27_519: acyl carrier protein [K02078]

Modules complete in this genome:
Fatty acid biosynthesis, initiation (M00082)
Fatty acid biosynthesis, elongation (M00083)
